Cysteine Metabolism in Achromobacter xylosoxidans
Subsystem of Achromobacter xylosoxidans GCA_027529815.1 (cristalzucsd/Achromobacter_xylosoxidans), a genome-scale metabolic model of Achromobacter xylosoxidans. It holds 13 reactions and 31 genes.
The model file names no subsystems; reactions are grouped by the subsystem or pathway that their identifiers have in BiGG, VMH, KEGG or MetaCyc, so a group may be only a fragment of its pathway.

reaction | equation | compartment | EC | gene rule | PMID
SERAT: Serine O-acetyltransferase | L-Serine + Acetyl-CoA <=> O-Acetyl-L-serine + Coenzyme A | cytoplasm | 2.3.1.30 | G_MCZ8404982__46__1 | -
CYSS: Cysteine synthase | Hydrogen sulfide + O-Acetyl-L-serine => Acetate + H+ + L-Cysteine | cytoplasm | 2.5.1.47, 2.5.1.65 | G_MCZ8400060__46__1 | -
CYSDS: Cysteine Desulfhydrase | L-Cysteine + H2O => Ammonium + Hydrogen sulfide + Pyruvate | cytoplasm | 4.4.1.28, 4.4.1.8, 4.4.1.1 | G_MCZ8403556__46__1 or G_MCZ8403330__46__1 or G_MCZ8401202__46__1 or G_MCZ8400399__46__1 | -
CYSTA: Cysteine transaminase | 2-Oxoglutarate + L-Cysteine => L-Glutamate + Mercaptopyruvate | cytoplasm | 2.6.1.3, 2.6.1.1 | G_MCZ8406061__46__1 or G_MCZ8402514__46__1 or G_MCZ8402992__46__1 or G_MCZ8405257__46__1 or G_MCZ8403335__46__1 or G_MCZ8403335__46__1 or G_MCZ8401784__46__1 or G_MCZ8402782__46__1 or G_MCZ8405950__46__1 or G_MCZ8405831__46__1 or G_MCZ8405831__46__1 or G_MCZ8400706__46__1 or G_MCZ8400388__46__1 | -
MCPST: 3-mercaptopyruvate sulfurtransferase | Hydrogen cyanide + Mercaptopyruvate => Thiocyanate + H+ + Pyruvate | cytoplasm | 2.8.1.2 | G_MCZ8399851__46__1 | -
AMPTASECG: Alanyl aminopeptidase (cys-gly) | Cys Gly + H2O => L-Cysteine + Glycine | cytoplasm | 3.4.11.2, 3.4.13.18, 3.4.11.23, 3.4.11.1, 3.4.13.- | G_MCZ8400208__46__1 or G_MCZ8399933__46__1 or G_MCZ8403871__46__1 or G_MCZ8405452__46__1 | -
CYSDDS: D-cysteine desulfhydrase | D-Cysteine + H2O => Ammonium + Hydrogen sulfide + Pyruvate | cytoplasm | 4.4.1.15 | G_MCZ8400140__46__1 | -
SADT2: Sulfate adenyltransferase | ATP + H2O + Sulfate + GTP => Phosphate + GDP + Diphosphate + Adenosine 5'-phosphosulfate | cytoplasm | 2.7.7.4 | G_MCZ8400042__46__1 and G_MCZ8400041__46__1 | -
ADSK: Adenylyl-sulfate kinase | ATP + Adenosine 5'-phosphosulfate => H+ + ADP + 3'-Phosphoadenylyl sulfate | cytoplasm | 2.7.1.25 | - | -
PAPSR: Phosphoadenylyl-sulfate reductase (thioredoxin) | 3'-Phosphoadenylyl sulfate + Reduced thioredoxin => 2 H+ + Sulfite + Oxidized thioredoxin + Adenosine 3',5'-bisphosphate | cytoplasm | 1.8.4.8 | (G_MCZ8400043__46__1 and G_MCZ8404363__46__1) or G_MCZ8400880__46__1 | -
BPNT: 3',5'-bisphosphate nucleotidase | Adenosine 3',5'-bisphosphate + H2O => Phosphate + AMP | cytoplasm | 3.1.3.7, 3.1.3.97 | - | -
SULR: Sulfite reductase (NADPH2) | 5 H+ + Sulfite + 3 Nicotinamide adenine dinucleotide phosphate - reduced => Hydrogen sulfide + 3 Nicotinamide adenine dinucleotide phosphate + 3 H2O | cytoplasm | 1.8.1.2 | G_MCZ8400795__46__1 | -
PAPSR2: Phosphoadenylyl-sulfate reductase (glutaredoxin) | Glutaredoxin (reduced) + 3'-Phosphoadenylyl sulfate => 2 H+ + Sulfite + Adenosine 3',5'-bisphosphate + Glutaredoxin (oxidized) | cytoplasm | 1.8.4.8 | (G_MCZ8400043__46__1 and G_MCZ8400735__46__1) or (G_MCZ8400784__46__1 and G_MCZ8400043__46__1) | -

Genes: G_MCZ8403556__46__1, G_MCZ8403330__46__1, G_MCZ8401202__46__1, G_MCZ8400399__46__1, G_MCZ8404982__46__1, G_MCZ8400043__46__1, G_MCZ8404363__46__1, G_MCZ8400880__46__1, G_MCZ8400795__46__1, G_MCZ8400208__46__1, G_MCZ8399933__46__1, G_MCZ8403871__46__1, G_MCZ8405452__46__1, G_MCZ8400140__46__1, G_MCZ8406061__46__1, G_MCZ8402514__46__1, G_MCZ8402992__46__1, G_MCZ8405257__46__1, G_MCZ8403335__46__1, G_MCZ8401784__46__1, G_MCZ8402782__46__1, G_MCZ8405950__46__1, G_MCZ8405831__46__1, G_MCZ8400706__46__1, G_MCZ8400388__46__1, G_MCZ8400060__46__1, G_MCZ8399851__46__1, G_MCZ8400735__46__1, G_MCZ8400784__46__1, G_MCZ8400042__46__1, G_MCZ8400041__46__1